Glyoxylate and dicarboxylate metabolism in Acinetobacter baumannii strain 470.2908
Subsystem of iCN718 strain model 470.2908, a genome-scale metabolic model of Acinetobacter baumannii strain 470.2908. It holds 9 reactions and 10 genes.

1. Isocitrate lyase, EC 4.1.3.1
   Isocitrate ⇌ Glyoxylate + Succinate  (cytosol)
   Genes: ABAYE2783

2. Malate synthase, EC 2.3.3.9
   Acetyl-CoA + Glyoxylate + H2O → CoA + H+ + L-Malate  (cytosol)
   Genes: ABAYE2053

3. Formate dehydrogenase, EC 1.2.1.2
   Formate + NAD+ → CO2 + NADH  (cytosol)
   Genes: ABAYE0850

4. Glycolaldehyde dehydrogenase, EC 1.2.1.21
   Glycolaldehyde + H2O + NAD+ → Glycolate C2H3O3 + 2 H+ + NADH  (cytosol)

5. Phosphoglycolate phosphatase, EC 3.1.3.18
   2-Phosphoglycolate + H2O → Glycolate C2H3O3 + Phosphate  (cytosol)
   Genes: ABAYE0081 or ABAYE2988 or ABAYE3373 or ABAYE3498 or ABAYE3835

6. Tartronate semialdehyde reductase, EC 1.1.1, 1.1.1.60
   2-Hydroxy-3-oxopropanoate + H+ + NADH ⇌ (R)-Glycerate + NAD+  (cytosol)
   Genes: ABAYE1786

7. Tartronate semialdehyde reductase (NADP)
   2-Hydroxy-3-oxopropanoate + H+ + NADPH ⇌ (R)-Glycerate + NADP+  (cytosol)
   Genes: ABAYE1786

8. Tartrate dehydrogenase, EC 1.1.1.93
   NAD+ + L-tartrate ⇌ H+ + NADH + Oxaloglycolate C4H2O6  (cytosol)
   Genes: ABAYE2964

9. Tartrate dehydrogenase, EC 1.1.1.93
   NAD+ + Meso Tartaric acid C4H4O6 ⇌ H+ + NADH + Oxaloglycolate C4H2O6  (cytosol)
   Genes: ABAYE2964